gondoate biosynthesis (anaerobic) in an organism or community that the file does not name
Subsystem of SRR22360817_bin.3 (ParkinsonLab/Chicken_microbiome), a genome-scale metabolic model of an organism or community that the file does not name. It holds 14 reactions and 1 gene.
The model file names no subsystems; reactions are grouped by the subsystem or pathway that their identifiers have in BiGG, VMH, KEGG or MetaCyc, so a group may be only a fragment of its pathway.

1. Butyryl-[acyl-carrier protein]:malonyl-CoA C-acyltransferase(decarboxylating, oxoacyl- and enoyl-reducing) (rxn05322_c0), EC 1.3.1.9
   H+ + NADH + But-2-enoyl-[acyl-carrier protein] -> NAD + Butyryl-ACP  (cytosol)
   Genes: k141_205133_522_1286

2. Tetradecanoyl-[acyl-carrier protein]:malonyl-CoA C-acyltransferase(decarboxylating, oxoacyl- and enoyl-reducing) (rxn05323_c0), EC 1.3.1.9
   H+ + NADH + (2E)-Tetradecenoyl-[acp] -> NAD + Myristoyl-ACP  (cytosol)
   Genes: k141_205133_522_1286

3. Dodecanoyl-[acyl-carrier protein]:malonyl-CoA C-acyltransferase(decarboxylating, oxoacyl- and enoyl-reducing) (rxn05324_c0), EC 1.3.1.9
   H+ + NADH + (2E)-Dodecenoyl-[acp] -> NAD + Dodecanoyl-ACP  (cytosol)
   Genes: k141_205133_522_1286

4. Octanoyl-[acyl-carrier protein]:malonyl-CoA C-acyltransferase(decarboxylating, oxoacyl- and enoyl-reducing) (rxn05325_c0), EC 1.3.1.9
   H+ + NADH + (2E)-Octenoyl-[acp] -> NAD + Octanoyl-ACP  (cytosol)
   Genes: k141_205133_522_1286

5. Hexanoyl-[acyl-carrier protein]:malonyl-CoA C-acyltransferase(decarboxylating, oxoacyl- and enoyl-reducing) (rxn05326_c0), EC 1.3.1.9
   H+ + NADH + (2E)-Hexenoyl-[acp] -> NAD + Hexanoyl-ACP  (cytosol)
   Genes: k141_205133_522_1286

6. Decanoyl-[acyl-carrier protein]:malonyl-CoA C-acyltransferase(decarboxylating, oxoacyl- and enoyl-reducing) (rxn05327_c0), EC 1.3.1.9
   H+ + NADH + (2E)-Decenoyl-[acp] -> NAD + Decanoyl-ACP  (cytosol)
   Genes: k141_205133_522_1286

7. Hexadecanoyl-[acyl-carrier protein]:malonyl-CoA C-acyltransferase(decarboxylating, oxoacyl- and enoyl-reducing) (rxn05328_c0), EC 1.3.1.9
   H+ + NADH + (2E)-Hexadecenoyl-[acp] -> NAD + hexadecanoyl-acp  (cytosol)
   Genes: k141_205133_522_1286

8. acyl-[acyl-carrier-protein]:NAD+ oxidoreductase (rxn05994_c0), EC 1.3.1.9
   H+ + NADH + trans-2,3-Dehydroacyl-[acyl-carrier protein] -> NAD + Acyl-[acyl-carrier protein]  (cytosol)
   Genes: k141_205133_522_1286

9. rxn07579 (rxn07579_c0), EC 1.3.1.9
   H+ + NADH + (2E)-Octadecenoyl-[acp] -> NAD + Stearoyl-[acyl-carrier protein]  (cytosol)
   Genes: k141_205133_522_1286

10. enoyl-[acyl-carrier-protein] reductase (NADH) (n-C12:1) (rxn08386_c0), EC 1.3.1.9
   H+ + NADH + trans-3-cis-5-dodecenoyl-[acyl-carrier protein] <-> NAD + cis-dodec-5-enoyl-[acyl-carrier protein]  (cytosol)
   Genes: k141_205133_522_1286

11. enoyl-[acyl-carrier-protein] reductase (NADH) (n-C14:1) (rxn08390_c0), EC 1.3.1.9
   H+ + NADH + trans-3-cis-7-myristoleoyl-[acyl-carrier protein] <-> NAD + Tetradecenoyl-ACP  (cytosol)
   Genes: k141_205133_522_1286

12. trans hexadecenoyl-[acp] reductase (rxn08392_c0), EC 1.3.1.9
   H+ + NADH + (2E)-Hexadecenoyl-[acp] -> NAD + Palmitoyl-ACP  (cytosol)
   Genes: k141_205133_522_1286

13. enoyl-[acyl-carrier-protein] reductase (NADH) (n-C16:1) (rxn08394_c0), EC 1.3.1.9
   H+ + NADH + trans-3-cis-9-palmitoleoyl-[acyl-carrier protein] <-> NAD + Hexadecenoyl-ACP  (cytosol)
   Genes: k141_205133_522_1286

14. enoyl-[acyl-carrier-protein] reductase (NADH) (n-C18:1) (rxn08398_c0), EC 1.3.1.9
   H+ + NADH + trans-3-cis-11-vacceoyl-[acyl-carrier protein] <-> NAD + Octadecenoyl-ACP  (cytosol)
   Genes: k141_205133_522_1286